Purine metabolism - Candidatus Tremblaya princeps PCIT
KEGG pathway tpn00230
Organism: Candidatus Tremblaya princeps PCIT (Prokaryotes > Bacteria > Betaproteobacteria > Tremblayella)
Projected from a reference pathway through KEGG orthologs, so not all of it need apply to this organism.
Only part of this genome's gene assignments is listed here.
Class: Metabolism > Nucleotide metabolism

Reactions
* D-Ribose 5-phosphate => 5-Phospho-alpha-D-ribose 1-diphosphate. ATP + D-Ribose 5-phosphate <=> AMP + 5-Phospho-alpha-D-ribose 1-diphosphate (R01049, EC 2.7.6.1). Catalysed by ribose-phosphate pyrophosphokinase: prs (TPPCIT_146).

Modules complete in this genome
* PRPP biosynthesis, ribose-5P => PRPP (M00005)
